One subsystem of AGORA2 Staphylococcus aureus M1060, a genome-scale metabolic model of Staphylococcus aureus M1060, version 2.01: 4 reactions and 3 genes.

reaction | equation | compartment | EC | gene rule | PMID
5-aminosalicylic acid acetylation | 5-Aminosalicylic Acid (Mesalamine) [extracellular space] + Acetyl-CoA [cytosol] -> N-Acetyl-5-Aminosalicylic Acid [extracellular space] + CoA [cytosol] | several | - | 1303782.3.668_49.peg | -
Glycerone Phosphate Phosphohydrolase (Fostamatinib) | O2 [extracellular space] + R788 (Fostamatinib) [extracellular space] -> CO2 [extracellular space] + H+ [cytosol] + phosphate [cytosol] + R406 [extracellular space] | several | - | 1303782.3.597.peg | -
Cytidine Deaminase (Gemcitabine) | Gemcitabine + H2O + H+ -> 2,2-Difluorodeoxyuridine + Ammonium | cytosol | - | 1303782.3.2240.peg | -
5-aminosalicylic acid acetylation | Acetyl-CoA [cytosol] + Isoniazid [extracellular space] <-> N-Acetylisoniazid [extracellular space] + CoA [cytosol] | several | - | 1303782.3.668_49.peg | -

Genes: 1303782.3.668_49.peg, 1303782.3.597.peg, 1303782.3.2240.peg

Subsystem: Drug metabolism